BL (cumbof/muODE): thiazole component of thiamine diphosphate biosynthesis II
Organism: an organism or community that the file does not name
5 reactions and 5 genes.

1. 1-Deoxy-D-xylulose-5-phosphate pyruvate-lyase (carboxylating), EC 2.2.1.7
   H+ + Pyruvate + Glyceraldehyde3-phosphate -> CO2 + 1-deoxy-D-xylulose5-phosphate  (cytosol)
   Genes: CP001095_1_2046

2. thiazole synthase, EC 2.8.1.10
   1-deoxy-D-xylulose5-phosphate + C-terminal Gly-NH-CH(2)-C(O)SH residue + Iminoglycine -> 2 H2O + C-terminal Gly-Gly residue + (2R,5Z)-4-methyl-5-[2-(phosphonatooxy)ethylidene]-2,5-dihydro-1,3-thiazole-2-carboxylate  (cytosol)
   Genes: CP001095_1_1934

3. ATP:[ThiS] adenylyltransferase, EC 2.7.7.73
   ATP + C-terminal Gly-Gly residue -> PPi + Adenylated-ThiS-Proteins  (cytosol)
   Genes: CP001095_1_1933

4. RXN-9788, EC 2.8.1.7
   2 Reducedferredoxin + a ThiI persulfide + Adenylated-ThiS-Proteins -> AMP + 2 Oxidizedferredoxin + a [ThiI sulfur-carrier protein]-L-cysteine + C-terminal Gly-NH-CH(2)-C(O)SH residue  (cytosol)
   Genes: CP001095_1_1642 or CP001095_1_913

5. RXN-9787, EC 2.8.1.7
   L-Cysteine + a [ThiI sulfur-carrier protein]-L-cysteine -> L-Alanine + a ThiI persulfide  (cytosol)
   Genes: CP001095_1_1642 or CP001095_1_913

Genes: CP001095_1_2046, CP001095_1_1642, CP001095_1_913, CP001095_1_1933, CP001095_1_1934